Citrate cycle (TCA cycle) in Turicibacter sanguinis 1 (metagenomic species pangenome msp_0671)
Subsystem of Gut microbiome atlas model msp_0671, a genome-scale metabolic model of Turicibacter sanguinis 1 (metagenomic species pangenome msp_0671). It holds 9 reactions.
The model file names no subsystems; reactions are grouped by the subsystem or pathway that their identifiers have in BiGG, VMH, KEGG or MetaCyc, so a group may be only a fragment of its pathway.

- ATP + Pyruvate + H2CO3 <-> ADP + Phosphate + Oxaloacetate + H+ in the cytosol. Pyruvate:carbon-dioxide ligase (ADP-forming) (EC 6.4.1.1), no gene assigned.
- NAD + Isocitrate -> NADH + CO2 + 2-Oxoglutarate in the cytosol. Isocitrate:NAD+ oxidoreductase (decarboxylating) (EC 1.1.1.41, 1.1.1.286), no gene assigned.
- 2-Oxoglutarate + TPP + H+ -> CO2 + 3-Carboxy-1-hydroxypropyl-ThPP in the cytosol. 2-Oxoglutarate:Thiamin diphosphate 2-oxidoreductase(decarboxylating (EC 1.2.4.2), no gene assigned.
- Lipoamide + 3-Carboxy-1-hydroxypropyl-ThPP -> TPP + S-Succinyldihydrolipoamide in the cytosol. 3-Carboxy-1-hydroxypropyl-ThPP:lipoamde (EC 1.2.4.2), no gene assigned.
- CoA + 2-Oxoglutarate + 2 Oxidizedferredoxin -> CO2 + 2 H+ + Succinyl-CoA + 2 Reducedferredoxin in the cytosol. 2-oxoglutarate:ferredoxin oxidoreductase (decarboxylating) (EC 1.2.7.3), no gene assigned.
- L-Malate <-> H2O + Fumarate in the cytosol. (S)-Malate hydro-lyase (EC 4.2.1.2), no gene assigned.
- Succinate + Q <-> Fumarate + QH2 in the cytosol. Succinate:ubiquinone oxidoreductase (EC 1.3.5.1), no gene assigned.
- Citrate <-> H2O + cis-Aconitate in the cytosol. citrate hydro-lyase (EC 4.2.1.3, 4.2.1.4), no gene assigned.
- Isocitrate <-> H2O + cis-Aconitate in the cytosol. isocitrate hydro-lyase (EC 4.2.1.3), no gene assigned.